Cardiolipin Biosynthesis CL(16:0/20:4(5Z,8Z,11Z,14Z)/20:4(5Z,8Z,11Z,14Z)/18:1(11Z)) (SMP0068777, PW069790)

Organism: Mus musculus
Category: Metabolic

Reactions:
1. NADH + Dihydroxyacetone phosphate + Hydrogen Ion => NAD + Glycerol 3-phosphate; enzyme: Glycerol-3-phosphate dehydrogenase [NAD(+)], cytoplasmic (Gpd1)
2. Palmityl-CoA + Glycerol 3-phosphate => Coenzyme A + LPA(16:0/0:0); enzyme: Glycerol-3-phosphate acyltransferase 1, mitochondrial (Gpam)
3. Arachidonyl-CoA + LPA(16:0/0:0) => Coenzyme A + PA(16:0/20:4(5Z,8Z,11Z,14Z)); enzyme: 1-acyl-sn-glycerol-3-phosphate acyltransferase epsilon (Agpat5)
4. Transport: PA(16:0/20:4(5Z,8Z,11Z,14Z)) [Mitochondrial Outer Membrane] => PA(16:0/20:4(5Z,8Z,11Z,14Z)) [Mitochondrial Inner Membrane]
5. Cytidine triphosphate + PA(16:0/20:4(5Z,8Z,11Z,14Z)) => CDP-DG(16:0/20:4(5Z,8Z,11Z,14Z)) + Pyrophosphate; enzyme: Phosphatidate cytidylyltransferase 2 (Cds2); EC 2.7.7.41
6. CDP-DG(16:0/20:4(5Z,8Z,11Z,14Z)) + Glycerol 3-phosphate => Cytidine monophosphate + PGP(16:0/20:4(5Z,8Z,11Z,14Z)); enzyme: CDP-diacylglycerol--glycerol-3-phosphate 3-phosphatidyltransferase, mitochondrial (Pgs1); EC 2.7.8.5
7. Water + PGP(16:0/20:4(5Z,8Z,11Z,14Z)) => PG(16:0/20:4(5Z,8Z,11Z,14Z)) + Phosphate; enzyme: Phosphatidylglycerophosphatase and protein-tyrosine phosphatase 1 (Ptpmt1)
8. CDP-DG(20:4(5Z,8Z,11Z,14Z)/18:1(11Z)) + PG(16:0/20:4(5Z,8Z,11Z,14Z)) => Cytidine monophosphate + CL(16:0/20:4(5Z,8Z,11Z,14Z)/20:4(5Z,8Z,11Z,14Z)/18:1(11Z)); enzyme: Cardiolipin synthase (CMP-forming) (Crls1)

Linked pathways:
Glycolysis via Dihydroxyacetone phosphate

Proteins:
Glycerol-3-phosphate acyltransferase 1, mitochondrial (Gpam, Q61586); Phosphatidylglycerophosphatase and protein-tyrosine phosphatase 1 (Ptpmt1, Q66GT5); CDP-diacylglycerol--glycerol-3-phosphate 3-phosphatidyltransferase, mitochondrial (Pgs1, Q8BHF7); Phosphatidate cytidylyltransferase 2 (Cds2, Q99L43); 1-acyl-sn-glycerol-3-phosphate acyltransferase epsilon (Agpat5, Q9D1E8); Cardiolipin synthase (CMP-forming) (Crls1, Q80ZM8); Glycerol-3-phosphate dehydrogenase [NAD(+)], cytoplasmic (Gpd1, P13707)

Metabolites:
Arachidonyl-CoA; CDP-DG(16:0/20:4(5Z,8Z,11Z,14Z)); CDP-DG(20:4(5Z,8Z,11Z,14Z)/18:1(11Z)); CL(16:0/20:4(5Z,8Z,11Z,14Z)/20:4(5Z,8Z,11Z,14Z)/18:1(11Z)); Coenzyme A; Cytidine monophosphate; Cytidine triphosphate; Dihydroxyacetone phosphate; Glycerol 3-phosphate; Hydrogen Ion; LPA(16:0/0:0); NAD; NADH; PA(16:0/20:4(5Z,8Z,11Z,14Z)); PG(16:0/20:4(5Z,8Z,11Z,14Z)); PGP(16:0/20:4(5Z,8Z,11Z,14Z)); Palmityl-CoA; Phosphate; Pyrophosphate; Water

Summary:
Cardiolipin (CL) is an important component of the inner mitochondrial membrane where it constitutes about 20% of the total lipid composition. It is essential for the optimal function of numerous enzymes that are involved in mitochondrial energy metabolism (Wikipedia). Cardiolipin biosynthesis occurs mainly in the mitochondria, but there also exists an alternative synthesis route for CDP-diacylglycerol that takes place in the endoplasmic reticulum. This second route may supplement this pathway. All membrane-localized enzymes are coloured dark green in the image. First, dihydroxyacetone phosphate (or glycerone phosphate) from glycolysis is used by the cytosolic enzyme glycerol-3-phosphate dehydrogenase [NAD(+)] to synthesize sn-glycerol 3-phosphate. Second, the mitochondrial outer membrane enzyme glycerol-3-phosphate acyltransferase esterifies an acyl-group to the sn-1 position of sn-glycerol 3-phosphate to form 1-acyl-sn-glycerol 3-phosphate (lysophosphatidic acid or LPA). Third, the enzyme 1-acyl-sn-glycerol-3-phosphate acyltransferase converts LPA into phosphatidic acid (PA or 1,2-diacyl-sn-glycerol 3-phosphate) by esterifying an acyl-group to the sn-2 position of the glycerol backbone. PA is then transferred to the inner mitochondrial membrane to continue cardiolipin synthesis. Fourth, magnesium-dependent phosphatidate cytidylyltransferase catalyzes the conversion of PA into CDP-diacylglycerol. Fifth, CDP-diacylglycerol--glycerol-3-phosphate 3-phosphatidyltransferase synthesizes phosphatidylglycerophosphate (PGP). Sixth, phosphatidylglycerophosphatase and protein-tyrosine phosphatase dephosphorylates PGP to form phosphatidylglycerol (PG). Last, cardiolipin synthase catalyzes the synthesis of cardiolipin by transferring a phosphatidyl group from a second CDP-diacylglycerol to PG. It requires a divalent metal cation cofactor.